Cardiolipin Biosynthesis CL(16:1(9Z)/18:0/22:5(4Z,7Z,10Z,13Z,16Z)/22:5(4Z,7Z,10Z,13Z,16Z)) (SMP0077826, PW078842)

Organism: Bos taurus
Category: Metabolite Pathway / Metabolic
Propagated by homology from SMP0027628

Description
Cardiolipin (CL) is an important component of the inner mitochondrial membrane where it constitutes about 20% of the total lipid composition. It is essential for the optimal function of numerous enzymes that are involved in mitochondrial energy metabolism. (Wikipedia) Cardiolipin biosynthesis occurs mainly in the mitochondria, but there also exists an alternative synthesis route for CDP-diacylglycerol that takes place in the endoplasmic reticulum. This second route may supplement this pathway. All membrane-localized enzymes are coloured dark green in the image. First, dihydroxyacetone phosphate (or glycerone phosphate) from glycolysis is used by the cytosolic enzyme glycerol-3-phosphate dehydrogenase [NAD(+)] to synthesize sn-glycerol 3-phosphate. Second, the mitochondrial outer membrane enzyme glycerol-3-phosphate acyltransferase esterifies an acyl-group to the sn-1 position of sn-glycerol 3-phosphate to form 1-acyl-sn-glycerol 3-phosphate (lysophosphatidic acid or LPA). Third, the enzyme 1-acyl-sn-glycerol-3-phosphate acyltransferase converts LPA into phosphatidic acid (PA or 1,2-diacyl-sn-glycerol 3-phosphate) by esterifying an acyl-group to the sn-2 position of the glycerol backbone. PA is then transferred to the inner mitochondrial membrane to continue cardiolipin synthesis. Fourth, magnesium-dependent phosphatidate cytidylyltransferase catalyzes the conversion of PA into CDP-diacylglycerol. Fifth, CDP-diacylglycerol--glycerol-3-phosphate 3-phosphatidyltransferase synthesizes phosphatidylglycerophosphate (PGP). Sixth, phosphatidylglycerophosphatase and protein-tyrosine phosphatase dephosphorylates PGP to form phosphatidylglycerol (PG). Last, cardiolipin synthase catalyzes the synthesis of cardiolipin by transferring a phosphatidyl group from a second CDP-diacylglycerol to PG. It requires a divalent metal cation cofactor.

Reactions
1. NADH + Dihydroxyacetone phosphate + Hydrogen Ion => NAD + Glycerol 3-phosphate; catalyst: Glycerol-3-phosphate dehydrogenase [NAD(+)], cytoplasmic (GPD1)
2. Palmitoleyl-CoA + Glycerol 3-phosphate => Coenzyme A + LPA(16:1(9Z)/0:0); catalyst: Dihydroxyacetone phosphate acyltransferase (GNPAT)
3. Stearoyl-CoA + LPA(16:1(9Z)/0:0) => Coenzyme A + PA(16:1(9Z)/18:0); catalyst: 1-acyl-sn-glycerol-3-phosphate acyltransferase delta (AGPAT4)
4. Transport: PA(16:1(9Z)/18:0) [Mitochondrial Outer Membrane] => PA(16:1(9Z)/18:0) [Mitochondrial Inner Membrane]
5. PA(16:1(9Z)/18:0) + Cytidine triphosphate => Pyrophosphate + CDP-DG(16:1(9Z)/18:0); catalyst: Phosphatidate cytidylyltransferase 2 (CDS2); EC 2.7.7.41
6. CDP-DG(16:1(9Z)/18:0) + Glycerol 3-phosphate => PGP(16:1(9Z)/18:0) + Cytidine monophosphate; catalyst: CDP-diacylglycerol--glycerol-3-phosphate 3-phosphatidyltransferase, mitochondrial (PGS1); EC 2.7.8.5
7. PGP(16:1(9Z)/18:0) + Water => PG(16:1(9Z)/18:0) + Phosphate; catalyst: Protein tyrosine phosphatase, mitochondrial 1 (PTPMT1)
8. PG(16:1(9Z)/18:0) + CDP-DG(22:5(4Z,7Z,10Z,13Z,16Z)/22:5(4Z,7Z,10Z,13Z,16Z)) => Cytidine monophosphate + CL(16:1(9Z)/18:0/22:5(4Z,7Z,10Z,13Z,16Z)/22:5(4Z,7Z,10Z,13Z,16Z)); catalyst: CRLS1 protein (CRLS1)

Linked pathways
Glycolysis via Dihydroxyacetone phosphate

Proteins
Glycerol-3-phosphate dehydrogenase [NAD(+)], cytoplasmic (GPD1, Q5EA88); Phosphatidate cytidylyltransferase 2 (CDS2, A0JNC1); Dihydroxyacetone phosphate acyltransferase (GNPAT, A4IF87); CDP-diacylglycerol--glycerol-3-phosphate 3-phosphatidyltransferase, mitochondrial (PGS1, Q2KJ28); CRLS1 protein (CRLS1, A5PJS7); Protein tyrosine phosphatase, mitochondrial 1 (PTPMT1, Q2NKZ7); 1-acyl-sn-glycerol-3-phosphate acyltransferase delta (AGPAT4, Q5E9R2)

Metabolites
CDP-DG(16:1(9Z)/18:0); CDP-DG(22:5(4Z,7Z,10Z,13Z,16Z)/22:5(4Z,7Z,10Z,13Z,16Z)); CL(16:1(9Z)/18:0/22:5(4Z,7Z,10Z,13Z,16Z)/22:5(4Z,7Z,10Z,13Z,16Z)); Coenzyme A; Cytidine monophosphate; Cytidine triphosphate; Dihydroxyacetone phosphate; Glycerol 3-phosphate; Hydrogen Ion; LPA(16:1(9Z)/0:0); NAD; NADH; PA(16:1(9Z)/18:0); PG(16:1(9Z)/18:0); PGP(16:1(9Z)/18:0); Palmitoleyl-CoA; Phosphate; Pyrophosphate; Stearoyl-CoA; Water

References
PMID 22409430, PMID 16305752, PMID 19393038